AGORA2 Escherichia coli HM605: Transport, periplasmatic (part 4 of 6)
Organism: Escherichia coli HM605
1135 reactions.

566. glycerol-3-phosphate transport in via proton symport irreversible, periplasmatic (GLYC3Ptipp)
   Glycerol 3-phosphate [periplasm] + proton [periplasm] → Glycerol 3-phosphate [cytosol] + proton [cytosol]

567. glycolate diffusion extracellular to periplasm (GLYCLTtex)
   glycolate [extracellular space] ⇌ glycolate [periplasm]

568. glycolate transport via proton symport, reversible, periplasmatic (GLYCLTt2rpp)
   glycolate [periplasm] + proton [periplasm] ⇌ glycolate [cytosol] + proton [cytosol]

569. Gly-Cys diffusion extracellular to periplasm (GLYCYStex)
   Gly-Cys [extracellular space] ⇌ Gly-Cys [periplasm]

570. Gly-Cys ABC transporter, periplasmatic (GLYCYSabcpp)
   ATP [cytosol] + Gly-Cys [periplasm] + Water [cytosol] → ADP [cytosol] + Gly-Cys [cytosol] + proton [cytosol] + hydrogenphosphate [cytosol]

571. Glycerol diffusion extracellular to periplasm (GLYCtex)
   Glycerol [extracellular space] ⇌ Glycerol [periplasm]

572. Glycerol Transport via Channel, periplasmatic (GLYCtpp)
   Glycerol [cytosol] ⇌ Glycerol [periplasm]

573. Glycyl-L-glutamine diffusion extracellular to periplasm (GLYGLNtex)
   Glycyl-L-glutamine [extracellular space] ⇌ Glycyl-L-glutamine [periplasm]

574. Glycyl-L-glutamine transport via ABC system, periplasmatic (GLYGLNabcpp)
   ATP [cytosol] + Glycyl-L-glutamine [periplasm] + Water [cytosol] → ADP [cytosol] + Glycyl-L-glutamine [cytosol] + proton [cytosol] + hydrogenphosphate [cytosol]

575. Glycyl-L-glutamate diffusion extracellular to periplasm (GLYGLUtex)
   Glycyl-L-glutamate [extracellular space] ⇌ Glycyl-L-glutamate [periplasm]

576. Glycyl-L-glutamate transport via ABC system, periplasmatic (GLYGLUabcpp)
   ATP [cytosol] + Glycyl-L-glutamate [periplasm] + Water [cytosol] → ADP [cytosol] + Glycyl-L-glutamate [cytosol] + proton [cytosol] + hydrogenphosphate [cytosol]

577. Glycylleucine diffusion extracellular to periplasm (GLYLEUtex)
   Glycylleucine [extracellular space] ⇌ Glycylleucine [periplasm]

578. Transport of Glycylleucine by the Apical Pept1 Amino Acid Transporters, periplasmatic (GLYLEUPEPT1tcpp)
   Glycylleucine [periplasm] + proton [periplasm] → Glycylleucine [cytosol] + proton [cytosol]

579. Glycyl-L-methionine diffusion extracellular to periplasm (GLYMETtex)
   Glycyl-L-methionine [extracellular space] ⇌ Glycyl-L-methionine [periplasm]

580. Glycyl-L-methionine transport via ABC system, periplasmatic (GLYMETabcpp)
   ATP [cytosol] + Glycyl-L-methionine [periplasm] + Water [cytosol] → ADP [cytosol] + Glycyl-L-methionine [cytosol] + proton [cytosol] + hydrogenphosphate [cytosol]

581. Glycylphenylalanine diffusion extracellular to periplasm (GLYPHEtex)
   Glycylphenylalanine [extracellular space] ⇌ Glycylphenylalanine [periplasm]

582. Glycyl-L-phenylalanine transport via ABC system, periplasmatic (GLYPHEabcpp)
   ATP [cytosol] + Glycylphenylalanine [periplasm] + Water [cytosol] → ADP [cytosol] + Glycylphenylalanine [cytosol] + proton [cytosol] + hydrogenphosphate [cytosol]

583. Glycylproline diffusion extracellular to periplasm (GLYPROtex)
   Glycylproline [extracellular space] ⇌ Glycylproline [periplasm]

584. Glycyl-L-proline transport via ABC system, periplasmatic (GLYPROabcpp)
   ATP [cytosol] + Glycylproline [periplasm] + Water [cytosol] → ADP [cytosol] + Glycylproline [cytosol] + proton [cytosol] + hydrogenphosphate [cytosol]

585. Glycyl-L-tyrosine diffusion extracellular to periplasm (GLYTYRtex)
   Glycyl-L-tyrosine [extracellular space] ⇌ Glycyl-L-tyrosine [periplasm]

586. Glycyl-L-tyrosine transport via ABC system, periplasmatic (GLYTYRabcpp)
   ATP [cytosol] + Glycyl-L-tyrosine [periplasm] + Water [cytosol] → ADP [cytosol] + Glycyl-L-tyrosine [cytosol] + proton [cytosol] + hydrogenphosphate [cytosol]

587. Glycine diffusion extracellular to periplasm (GLYtex)
   Glycine [extracellular space] ⇌ Glycine [periplasm]

588. Glycine Reversible Transport via Proton Symport, periplasmatic (GLYt2rpp)
   Glycine [periplasm] + proton [periplasm] ⇌ Glycine [cytosol] + proton [cytosol]

589. Gemfibrozil 1-O-Beta-Glucuronide diffusion extracellular to periplasm (GMFL_GLCtex)
   Gemfibrozil 1-O-Beta-Glucuronide [extracellular space] ⇌ Gemfibrozil 1-O-Beta-Glucuronide [periplasm]

590. Glucuronate transport in via proton symport Gemfibrozil 1-O-Beta-Glucuronide, periplasmatic (GMFL_GLCt2pp)
   Gemfibrozil 1-O-Beta-Glucuronide [periplasm] + proton [periplasm] → Gemfibrozil 1-O-Beta-Glucuronide [cytosol] + proton [cytosol]

591. M3 Glucuronide diffusion extracellular to periplasm (GMFL_MIII_GLCtex)
   M3 Glucuronide [extracellular space] ⇌ M3 Glucuronide [periplasm]

592. Glucuronate transport in via proton symport M3 Glucuronide, periplasmatic (GMFL_MIII_GLCt2pp)
   M3 Glucuronide [periplasm] + proton [periplasm] → M3 Glucuronide [cytosol] + proton [cytosol]

593. beta-glucuronidase reaction product export Gemfibrozil M3 (Benzoic Acid Metabolite), periplasmatic (GMFL_MIIItepp)
   Gemfibrozil M3 (Benzoic Acid Metabolite) [cytosol] → Gemfibrozil M3 (Benzoic Acid Metabolite) [periplasm]

594. Gemfibrozil M3 (Benzoic Acid Metabolite) diffusion extracellular to periplasm (GMFL_MIIItex)
   Gemfibrozil M3 (Benzoic Acid Metabolite) [extracellular space] ⇌ Gemfibrozil M3 (Benzoic Acid Metabolite) [periplasm]

595. M2 Glucuronide diffusion extracellular to periplasm (GMFL_MII_GLCtex)
   M2 Glucuronide [extracellular space] ⇌ M2 Glucuronide [periplasm]

596. Glucuronate transport in via proton symport M2 Glucuronide, periplasmatic (GMFL_MII_GLCt2pp)
   M2 Glucuronide [periplasm] + proton [periplasm] → M2 Glucuronide [cytosol] + proton [cytosol]

597. beta-glucuronidase reaction product export Gemfibrozil M2 (Benzyl Alcohol Metabolite), periplasmatic (GMFL_MIItepp)
   Gemfibrozil M2 (Benzyl Alcohol Metabolite) [cytosol] → Gemfibrozil M2 (Benzyl Alcohol Metabolite) [periplasm]

598. Gemfibrozil M2 (Benzyl Alcohol Metabolite) diffusion extracellular to periplasm (GMFL_MIItex)
   Gemfibrozil M2 (Benzyl Alcohol Metabolite) [extracellular space] ⇌ Gemfibrozil M2 (Benzyl Alcohol Metabolite) [periplasm]

599. M1 Glucuronide diffusion extracellular to periplasm (GMFL_MI_GLCtex)
   M1 Glucuronide [extracellular space] ⇌ M1 Glucuronide [periplasm]

600. Glucuronate transport in via proton symport M1 Glucuronide, periplasmatic (GMFL_MI_GLCt2pp)
   M1 Glucuronide [periplasm] + proton [periplasm] → M1 Glucuronide [cytosol] + proton [cytosol]

601. beta-glucuronidase reaction product export Gemfibrozil M1 (4-Ring Hydroxylated Metabolite), periplasmatic (GMFL_MItepp)
   Gemfibrozil M1 (4-Ring Hydroxylated Metabolite) [cytosol] → Gemfibrozil M1 (4-Ring Hydroxylated Metabolite) [periplasm]

602. Gemfibrozil M1 (4-Ring Hydroxylated Metabolite) diffusion extracellular to periplasm (GMFL_MItex)
   Gemfibrozil M1 (4-Ring Hydroxylated Metabolite) [extracellular space] ⇌ Gemfibrozil M1 (4-Ring Hydroxylated Metabolite) [periplasm]

603. beta-glucuronidase reaction product export Gemfibrozil, periplasmatic (GMFLtepp)
   Gemfibrozil [cytosol] → Gemfibrozil [periplasm]

604. Gemfibrozil diffusion extracellular to periplasm (GMFLtex)
   Gemfibrozil [extracellular space] ⇌ Gemfibrozil [periplasm]

605. Guanosine diffusion extracellular to periplasm (GSNtex)
   Guanosine [extracellular space] ⇌ Guanosine [periplasm]

606. Guanosine Transport in via Proton Symport Reversible, periplasmatic (GSNt2rpp)
   Guanosine [periplasm] + proton [periplasm] ⇌ Guanosine [cytosol] + proton [cytosol]

607. glucuronide-thiomethyl-acetaminophen conjugate diffusion extracellular to periplasm (GTACMPtex)
   glucuronide-thiomethyl-acetaminophen conjugate [extracellular space] ⇌ glucuronide-thiomethyl-acetaminophen conjugate [periplasm]

608. Glucuronate transport in via proton symport glucuronide-thiomethyl-acetaminophen conjugate, periplasmatic (GTACMPt2pp)
   glucuronide-thiomethyl-acetaminophen conjugate [periplasm] + proton [periplasm] → glucuronide-thiomethyl-acetaminophen conjugate [cytosol] + proton [cytosol]

609. Water diffusion extracellular to periplasm (H2Otex)
   Water [extracellular space] ⇌ Water [periplasm]

610. H2O Transport via Diffusion, periplasmatic (H2Otpp)
   Water [periplasm] ⇌ Water [cytosol]

611. hydrogen transport, periplasmatic (H2tdpp)
   Hydrogen [cytosol] ⇌ Hydrogen [periplasm]

612. Hydrogen diffusion extracellular to periplasm (H2tex)
   Hydrogen [extracellular space] ⇌ Hydrogen [periplasm]

613. Hexadecanoate (n-C16:0) diffusion extracellular to periplasm (HDCAtex)
   Hexadecanoate (n-C16:0) [extracellular space] ⇌ Hexadecanoate (n-C16:0) [periplasm]

614. Hexadecanoate transport via proton symport, periplasmatic (HDCAt2pp)
   proton [periplasm] + Hexadecanoate (n-C16:0) [periplasm] → proton [cytosol] + Hexadecanoate (n-C16:0) [cytosol]

615. hexanesulfonate diffusion extracellular to periplasm (HEXStex)
   hexanesulfonate [extracellular space] ⇌ hexanesulfonate [periplasm]

616. hexanesulfonate transport via ABC system, periplasmatic (HEXSabcpp)
   ATP [cytosol] + Water [cytosol] + hexanesulfonate [periplasm] → ADP [cytosol] + proton [cytosol] + hexanesulfonate [cytosol] + hydrogenphosphate [cytosol]

617. Mercury (Hg+2) ABC transporter, periplasmatic (HG2abcpp)
   ATP [cytosol] + Water [cytosol] + Hg2+ [cytosol] → ADP [cytosol] + proton [cytosol] + Hg2+ [periplasm] + hydrogenphosphate [cytosol]

618. Hg2+ diffusion extracellular to periplasm (HG2tex)
   Hg2+ [extracellular space] ⇌ Hg2+ [periplasm]

619. L-histidine diffusion extracellular to periplasm (HIS_Ltex)
   L-histidine [extracellular space] ⇌ L-histidine [periplasm]

620. Transport of L-Histidine by Y+ Transporter, periplasmatic (HISCAT1pp)
   L-histidine [cytosol] ⇌ L-histidine [periplasm]

621. L-histidine transport via ABC system, periplasmatic (HISabcpp), EC 3.6.3.21
   ATP [cytosol] + Water [cytosol] + L-histidine [periplasm] → ADP [cytosol] + proton [cytosol] + L-histidine [cytosol] + hydrogenphosphate [cytosol]

622. L histidine transport in via proton symport, periplasmatic (HISt2pp)
   proton [periplasm] + L-histidine [periplasm] → proton [cytosol] + L-histidine [cytosol]

623. Hesperetin 3,7-Diglucuronide diffusion extracellular to periplasm (HST_37_DIGLCtex)
   Hesperetin 3,7-Diglucuronide [extracellular space] ⇌ Hesperetin 3,7-Diglucuronide [periplasm]

624. Glucuronate transport in via proton symport Hesperetin 3 7-Diglucuronide, periplasmatic (HST_37_DIGLCt2pp)
   proton [periplasm] + Hesperetin 3,7-Diglucuronide [periplasm] → proton [cytosol] + Hesperetin 3,7-Diglucuronide [cytosol]

625. Hesperetin 3-O-Glucuronide 7-Sulfate diffusion extracellular to periplasm (HST_3GLC_7Stex)
   Hesperetin 3-O-Glucuronide 7-Sulfate [extracellular space] ⇌ Hesperetin 3-O-Glucuronide 7-Sulfate [periplasm]

626. Glucuronate transport in via proton symport Hesperetin 3-O-Glucuronide 7-Sulfate, periplasmatic (HST_3GLC_7St2pp)
   proton [periplasm] + Hesperetin 3-O-Glucuronide 7-Sulfate [periplasm] → proton [cytosol] + Hesperetin 3-O-Glucuronide 7-Sulfate [cytosol]

627. Hesperetin 3-O-Glucuronide (Aglycone Of Hesperidin) diffusion extracellular to periplasm (HST_3_GLCtex)
   Hesperetin 3-O-Glucuronide (Aglycone Of Hesperidin) [extracellular space] ⇌ Hesperetin 3-O-Glucuronide (Aglycone Of Hesperidin) [periplasm]

628. Glucuronate transport in via proton symport Hesperetin 3-O-Glucuronide (Aglycone Of Hesperidin), periplasmatic (HST_3_GLCt2pp)
   proton [periplasm] + Hesperetin 3-O-Glucuronide (Aglycone Of Hesperidin) [periplasm] → proton [cytosol] + Hesperetin 3-O-Glucuronide (Aglycone Of Hesperidin) [cytosol]

629. beta-glucuronidase reaction product export Hesperetin 3-O-Glucuronide (Aglycone Of Hesperidin), periplasmatic (HST_3_GLCtepp)
   Hesperetin 3-O-Glucuronide (Aglycone Of Hesperidin) [cytosol] → Hesperetin 3-O-Glucuronide (Aglycone Of Hesperidin) [periplasm]

630. beta-glucuronidase reaction product export Hesperetin 3-O-Sulfate, periplasmatic (HST_3_Stepp)
   Hesperetin 3-O-Sulfate [cytosol] → Hesperetin 3-O-Sulfate [periplasm]

631. Hesperetin 3-O-Sulfate diffusion extracellular to periplasm (HST_3_Stex)
   Hesperetin 3-O-Sulfate [extracellular space] ⇌ Hesperetin 3-O-Sulfate [periplasm]

632. Hesperetin 7-O-Glucuronide 3-Sulfate diffusion extracellular to periplasm (HST_7GLC_3Stex)
   Hesperetin 7-O-Glucuronide 3-Sulfate [extracellular space] ⇌ Hesperetin 7-O-Glucuronide 3-Sulfate [periplasm]

633. Glucuronate transport in via proton symport Hesperetin 7-O-Glucuronide 3-Sulfate, periplasmatic (HST_7GLC_3St2pp)
   proton [periplasm] + Hesperetin 7-O-Glucuronide 3-Sulfate [periplasm] → proton [cytosol] + Hesperetin 7-O-Glucuronide 3-Sulfate [cytosol]

634. Hesperetin 7-O-Glucuronide (Aglycone Of Hesperidin) diffusion extracellular to periplasm (HST_7_GLCtex)
   Hesperetin 7-O-Glucuronide (Aglycone Of Hesperidin) [extracellular space] ⇌ Hesperetin 7-O-Glucuronide (Aglycone Of Hesperidin) [periplasm]

635. Glucuronate transport in via proton symport Hesperetin 7-O-Glucuronide (Aglycone Of Hesperidin), periplasmatic (HST_7_GLCt2pp)
   proton [periplasm] + Hesperetin 7-O-Glucuronide (Aglycone Of Hesperidin) [periplasm] → proton [cytosol] + Hesperetin 7-O-Glucuronide (Aglycone Of Hesperidin) [cytosol]

636. beta-glucuronidase reaction product export Hesperetin 7-O-Glucuronide (Aglycone Of Hesperidin), periplasmatic (HST_7_GLCtepp)
   Hesperetin 7-O-Glucuronide (Aglycone Of Hesperidin) [cytosol] → Hesperetin 7-O-Glucuronide (Aglycone Of Hesperidin) [periplasm]

637. beta-glucuronidase reaction product export Hesperetin 7-O-Sulfate, periplasmatic (HST_7_Stepp)
   Hesperetin 7-O-Sulfate [cytosol] → Hesperetin 7-O-Sulfate [periplasm]

638. Hesperetin 7-O-Sulfate diffusion extracellular to periplasm (HST_7_Stex)
   Hesperetin 7-O-Sulfate [extracellular space] ⇌ Hesperetin 7-O-Sulfate [periplasm]

639. beta-glucuronidase reaction product export Hesperetin, periplasmatic (HSTtepp)
   Hesperetin [cytosol] → Hesperetin [periplasm]

640. Hesperetin diffusion extracellular to periplasm (HSTtex)
   Hesperetin [extracellular space] ⇌ Hesperetin [periplasm]

641. Hypoxanthine diffusion extracellular to periplasm (HXANtex)
   Hypoxanthine [extracellular space] ⇌ Hypoxanthine [periplasm]

642. Hypoxanthine transport irreversible, periplasmatic (HYXNtipp)
   Hypoxanthine [periplasm] → Hypoxanthine [cytosol]

643. proton diffusion extracellular to periplasm (Htex)
   proton [extracellular space] ⇌ proton [periplasm]

644. ibuprofen acyl glucuronide diffusion extracellular to periplasm (IBUPGLUCtex)
   ibuprofen acyl glucuronide [extracellular space] ⇌ ibuprofen acyl glucuronide [periplasm]

645. Glucuronate transport in via proton symport ibuprofen acyl glucuronide, periplasmatic (IBUPGLUCt2pp)
   proton [periplasm] + ibuprofen acyl glucuronide [periplasm] → proton [cytosol] + ibuprofen acyl glucuronide [cytosol]

646. beta-glucuronidase reaction product export ibuprofen-S, periplasmatic (IBUP_Stepp)
   ibuprofen-S [cytosol] → ibuprofen-S [periplasm]

647. ibuprofen-S diffusion extracellular to periplasm (IBUP_Stex)
   ibuprofen-S [extracellular space] ⇌ ibuprofen-S [periplasm]

648. L-Idonate diffusion extracellular to periplasm (IDON_Ltex)
   L-Idonate [extracellular space] ⇌ L-Idonate [periplasm]

649. L-idonate transport via proton symport, reversible, periplasmatic (IDONt2rpp), EC 3.6.3
   proton [periplasm] + L-Idonate [periplasm] ⇌ proton [cytosol] + L-Idonate [cytosol]

650. L-isoleucine diffusion extracellular to periplasm (ILE_Ltex)
   L-isoleucine [extracellular space] ⇌ L-isoleucine [periplasm]

651. L-isoleucine transport via ABC system, periplasmatic (ILEabcpp)
   ATP [cytosol] + Water [cytosol] + L-isoleucine [periplasm] → ADP [cytosol] + proton [cytosol] + L-isoleucine [cytosol] + hydrogenphosphate [cytosol]

652. L-isoleucine reversible transport via proton symport, periplasmatic (ILEt2rpp)
   proton [periplasm] + L-isoleucine [periplasm] ⇌ proton [cytosol] + L-isoleucine [cytosol]

653. Indomethacin Glucuronide diffusion extracellular to periplasm (IMN_GLCtex)
   Indomethacin Glucuronide [extracellular space] ⇌ Indomethacin Glucuronide [periplasm]

654. Glucuronate transport in via proton symport Indomethacin Glucuronide, periplasmatic (IMN_GLCt2pp)
   proton [periplasm] + Indomethacin Glucuronide [periplasm] → proton [cytosol] + Indomethacin Glucuronide [cytosol]

655. beta-glucuronidase reaction product export Indomethacin, periplasmatic (IMNtepp)
   Indomethacin [cytosol] → Indomethacin [periplasm]

656. Indomethacin diffusion extracellular to periplasm (IMNtex)
   Indomethacin [extracellular space] ⇌ Indomethacin [periplasm]

657. indole-3-acetate diffusion extracellular to periplasm (IND3ACtex)
   indole-3-acetate [extracellular space] ⇌ indole-3-acetate [periplasm]

658. Indole-3-acetate transport in via proton symport reversible, periplasmatic (IND3ACt2rpp)
   proton [periplasm] + indole-3-acetate [periplasm] ⇌ proton [cytosol] + indole-3-acetate [cytosol]

659. Indole diffusion extracellular to periplasm (INDOLEtex)
   Indole [extracellular space] ⇌ Indole [periplasm]

660. Indole transport via proton symport, reversible, periplasmatic (INDOLEt2rpp)
   proton [periplasm] + Indole [periplasm] ⇌ proton [cytosol] + Indole [cytosol]

661. Inosine diffusion extracellular to periplasm (INStex)
   Inosine [extracellular space] ⇌ Inosine [periplasm]

662. Inosine Transport in via Proton Symport, Reversible, periplasmatic (INSt2pp)
   proton [periplasm] + Inosine [periplasm] ⇌ proton [cytosol] + Inosine [cytosol]

663. Indanyl Glucuronide M1 diffusion extracellular to periplasm (INV_M1tex)
   Indanyl Glucuronide M1 [extracellular space] ⇌ Indanyl Glucuronide M1 [periplasm]

664. Glucuronate transport in via proton symport Indanyl Glucuronide M1, periplasmatic (INV_M1t2pp)
   proton [periplasm] + Indanyl Glucuronide M1 [periplasm] → proton [cytosol] + Indanyl Glucuronide M1 [cytosol]

665. beta-glucuronidase reaction product export Indinavir, periplasmatic (INVtepp)
   Indinavir [cytosol] → Indinavir [periplasm]

666. Indinavir diffusion extracellular to periplasm (INVtex)
   Indinavir [extracellular space] ⇌ Indinavir [periplasm]

667. Isethionic acid diffusion extracellular to periplasm (ISETACtex)
   Isethionic acid [extracellular space] ⇌ Isethionic acid [periplasm]

668. isethionate transport via ABC system, periplasmatic (ISETACabcpp)
   ATP [cytosol] + Water [cytosol] + Isethionic acid [periplasm] → ADP [cytosol] + proton [cytosol] + Isethionic acid [cytosol] + hydrogenphosphate [cytosol]

669. Isoniazid diffusion extracellular to periplasm (ISNZDtex)
   Isoniazid [extracellular space] ⇌ Isoniazid [periplasm]

670. Isoniazid permease, periplasmatic (ISNZDppp)
   Isoniazid [periplasm] ⇌ Isoniazid [cytosol]

671. Isosorbide 5-Mononitrate 2-Beta-D-Glucuronide diffusion extracellular to periplasm (ISOSORBIDE_5MN_GLCtex)
   Isosorbide 5-Mononitrate 2-Beta-D-Glucuronide [extracellular space] ⇌ Isosorbide 5-Mononitrate 2-Beta-D-Glucuronide [periplasm]

672. Glucuronate transport in via proton symport Isosorbide 5-Mononitrate 2-Beta-D-Glucuronide, periplasmatic (ISOSORBIDE_5MN_GLCt2pp)
   proton [periplasm] + Isosorbide 5-Mononitrate 2-Beta-D-Glucuronide [periplasm] → proton [cytosol] + Isosorbide 5-Mononitrate 2-Beta-D-Glucuronide [cytosol]

673. beta-glucuronidase reaction product export Isosorbide 5-Mononitrate, periplasmatic (ISOSORBIDE_5MNtepp)
   Isosorbide 5-Mononitrate [cytosol] → Isosorbide 5-Mononitrate [periplasm]

674. Isosorbide 5-Mononitrate  diffusion extracellular to periplasm (ISOSORBIDE_5MNtex)
   Isosorbide 5-Mononitrate [extracellular space] ⇌ Isosorbide 5-Mononitrate [periplasm]

675. Ketoprofen Glucuronide diffusion extracellular to periplasm (KPROFEN_GLCtex)
   Ketoprofen Glucuronide [extracellular space] ⇌ Ketoprofen Glucuronide [periplasm]

676. Glucuronate transport in via proton symport Ketoprofen Glucuronide, periplasmatic (KPROFEN_GLCt2pp)
   proton [periplasm] + Ketoprofen Glucuronide [periplasm] → proton [cytosol] + Ketoprofen Glucuronide [cytosol]

677. beta-glucuronidase reaction product export Ketoprofen (2-(3-Benzoylphenyl)Propionic Acid), periplasmatic (KPROFENtepp)
   Ketoprofen (2-(3-Benzoylphenyl)Propionic Acid) [cytosol] → Ketoprofen (2-(3-Benzoylphenyl)Propionic Acid) [periplasm]

678. Ketoprofen (2-(3-Benzoylphenyl)Propionic Acid) diffusion extracellular to periplasm (KPROFENtex)
   Ketoprofen (2-(3-Benzoylphenyl)Propionic Acid) [extracellular space] ⇌ Ketoprofen (2-(3-Benzoylphenyl)Propionic Acid) [periplasm]

679. potassium diffusion extracellular to periplasm (Ktex)
   potassium [extracellular space] ⇌ potassium [periplasm]

680. potassium transport via uniport reversible (facilitated diffusion), periplasmatic (Kt1rpp)
   potassium [periplasm] ⇌ potassium [cytosol]

681. potassium proton antiporter irreversible, periplasmatic (Kt3pp)
   proton [periplasm] + potassium [cytosol] → proton [cytosol] + potassium [periplasm]

682. Lactulose diffusion extracellular to periplasm (LACTLtex)
   Lactulose [extracellular space] ⇌ Lactulose [periplasm]

683. Lactulose transport via proton symport, periplasmatic (LACTLtpp)
   proton [periplasm] + Lactulose [periplasm] ⇌ proton [cytosol] + Lactulose [cytosol]

684. D-lactate diffusion extracellular to periplasm (LAC_Dtex)
   D-lactate [extracellular space] ⇌ D-lactate [periplasm]

685. D-Lactate Transport via Proton Symport, periplasmatic (D_LACt2pp)
   proton [periplasm] + D-lactate [periplasm] ⇌ proton [cytosol] + D-lactate [cytosol]

686. L-lactate diffusion extracellular to periplasm (LAC_Ltex)
   L-lactate [extracellular space] ⇌ L-lactate [periplasm]

687. L-Lactate Reversible Transport via Proton Symport, periplasmatic (L_LACt2rpp)
   proton [periplasm] + L-lactate [periplasm] ⇌ proton [cytosol] + L-lactate [cytosol]

688. Lactose diffusion extracellular to periplasm (LCTStex)
   Lactose [extracellular space] ⇌ Lactose [periplasm]

689. lactose transport via ABC system (import), periplasmatic (LCTSabcpp)
   ATP [cytosol] + Water [cytosol] + Lactose [periplasm] → ADP [cytosol] + proton [cytosol] + Lactose [cytosol] + hydrogenphosphate [cytosol]

690. Lactose transport via proton symport, periplasmatic (LCTStpp)
   proton [periplasm] + Lactose [periplasm] ⇌ proton [cytosol] + Lactose [cytosol]

691. L-cysteate(1-) diffusion extracellular to periplasm (LCYSTtex)
   L-cysteate(1-) [extracellular space] ⇌ L-cysteate(1-) [periplasm]

692. L-cysteate transport via ABC system, periplasmatic (LCYSTabcpp)
   L-cysteate(1-) [periplasm] + ATP [cytosol] + Water [cytosol] → L-cysteate(1-) [cytosol] + ADP [cytosol] + proton [cytosol] + hydrogenphosphate [cytosol]

693. L-leucine diffusion extracellular to periplasm (LEU_Ltex)
   L-leucine [extracellular space] ⇌ L-leucine [periplasm]

694. L-leucine transport via ABC system, periplasmatic (LEUabcpp)
   ATP [cytosol] + Water [cytosol] + L-leucine [periplasm] → ADP [cytosol] + proton [cytosol] + L-leucine [cytosol] + hydrogenphosphate [cytosol]

695. L-leucine reversible transport via proton symport, periplasmatic (LEUt2rpp)
   proton [periplasm] + L-leucine [periplasm] ⇌ proton [cytosol] + L-leucine [cytosol]

696. beta-glucuronidase reaction product export Losartan-E3174/ losartan-M6, periplasmatic (LST4EXPtepp)
   Losartan-E3174/ losartan-M6 [cytosol] → Losartan-E3174/ losartan-M6 [periplasm]

697. Losartan-E3174/ losartan-M6 diffusion extracellular to periplasm (LST4EXPtex)
   Losartan-E3174/ losartan-M6 [extracellular space] ⇌ Losartan-E3174/ losartan-M6 [periplasm]

698. Losartan-N1-glucuronide diffusion extracellular to periplasm (LSTN1GLUCtex)
   Losartan-N1-glucuronide [extracellular space] ⇌ Losartan-N1-glucuronide [periplasm]

699. Glucuronate transport in via proton symport Losartan-N1-glucuronide, periplasmatic (LSTN1GLUCt2pp)
   proton [periplasm] + Losartan-N1-glucuronide [periplasm] → proton [cytosol] + Losartan-N1-glucuronide [cytosol]

700. Losartan-M4 (glucuronide derivative) diffusion extracellular to periplasm (LSTNM4tex)
   Losartan-M4 (glucuronide derivative) [extracellular space] ⇌ Losartan-M4 (glucuronide derivative) [periplasm]

701. Glucuronate transport in via proton symport Losartan-M4 (glucuronide derivative), periplasmatic (LSTNM4t2pp)
   proton [periplasm] + Losartan-M4 (glucuronide derivative) [periplasm] → proton [cytosol] + Losartan-M4 (glucuronide derivative) [cytosol]

702. Losartan-N2-glucuronide / Losartan-M7 diffusion extracellular to periplasm (LSTNM7tex)
   Losartan-N2-glucuronide / Losartan-M7 [extracellular space] ⇌ Losartan-N2-glucuronide / Losartan-M7 [periplasm]

703. Glucuronate transport in via proton symport Losartan-N2-glucuronide / Losartan-M7, periplasmatic (LSTNM7t2pp)
   proton [periplasm] + Losartan-N2-glucuronide / Losartan-M7 [periplasm] → proton [cytosol] + Losartan-N2-glucuronide / Losartan-M7 [cytosol]

704. beta-glucuronidase reaction product export Losartan, periplasmatic (LSTNtepp)
   Losartan [cytosol] → Losartan [periplasm]

705. Losartan diffusion extracellular to periplasm (LSTNtex)
   Losartan [extracellular space] ⇌ Losartan [periplasm]

706. Glycodeoxycholic Acid diffusion extracellular to periplasm (M01989tex)
   Glycodeoxycholic Acid [extracellular space] ⇌ Glycodeoxycholic Acid [periplasm]

707. Maltohexaose diffusion extracellular to periplasm (MALTHXtex)
   Maltohexaose [extracellular space] ⇌ Maltohexaose [periplasm]

708. maltohexaose transport via ABC system, periplasmatic (MALTHXabcpp)
   ATP [cytosol] + Water [cytosol] + Maltohexaose [periplasm] → ADP [cytosol] + proton [cytosol] + Maltohexaose [cytosol] + hydrogenphosphate [cytosol]

709. maltotriose diffusion extracellular to periplasm (MALTTRtex)
   maltotriose [extracellular space] ⇌ maltotriose [periplasm]

710. Maltotriose transport via ABC system, periplasmatic (MALTTRabcpp), EC 3.6.3
   ATP [cytosol] + Water [cytosol] + maltotriose [periplasm] → ADP [cytosol] + proton [cytosol] + maltotriose [cytosol] + hydrogenphosphate [cytosol]

711. Maltose diffusion extracellular to periplasm (MALTtex)
   Maltose [extracellular space] ⇌ Maltose [periplasm]

712. maltose transport via ABC system, periplasmatic (MALTabcpp), EC 3.6.3.19
   ATP [cytosol] + Water [cytosol] + Maltose [periplasm] → ADP [cytosol] + proton [cytosol] + Maltose [cytosol] + hydrogenphosphate [cytosol]

713. maltose transport via PEP:Pyr PTS, periplasmatic (MALTptspp)
   Maltose [periplasm] + Phosphoenolpyruvate [cytosol] → Maltose 6-phosphate [cytosol] + Pyruvate [cytosol]

714. (S)-malate(2-) diffusion extracellular to periplasm (MAL_Ltex)
   L-malate [extracellular space] ⇌ L-malate [periplasm]

715. Malate transport via proton symport (2 H), periplasmatic (MALt2_2pp)
   2 proton [periplasm] + L-malate [periplasm] → 2 proton [cytosol] + L-malate [cytosol]

716. L-malate reversible transport via proton symport, periplasmatic (MALt2rpp)
   proton [periplasm] + L-malate [periplasm] ⇌ proton [cytosol] + L-malate [cytosol]

717. D-Mannose 6-phosphate diffusion extracellular to periplasm (MAN6Ptex)
   D-Mannose 6-phosphate [extracellular space] ⇌ D-Mannose 6-phosphate [periplasm]

718. Mannose-6-phosphate transport via phosphate antiport, periplasmatic (MAN6Pt6_2pp)
   D-Mannose 6-phosphate [periplasm] + 2 hydrogenphosphate [cytosol] → D-Mannose 6-phosphate [cytosol] + 2 hydrogenphosphate [periplasm]

719. mannotriose (beta-1,4) diffusion extracellular to periplasm (MANTRtex)
   mannotriose (beta-1,4) [extracellular space] ⇌ mannotriose (beta-1,4) [periplasm]

720. mannotriose transport via ABC transporter, periplasmatic (MANTRabcpp)
   ATP [cytosol] + Water [cytosol] + mannotriose (beta-1,4) [periplasm] → ADP [cytosol] + proton [cytosol] + mannotriose (beta-1,4) [cytosol] + hydrogenphosphate [cytosol]

721. D-Mannose diffusion extracellular to periplasm (MANtex)
   D-Mannose [extracellular space] ⇌ D-Mannose [periplasm]

722. mannose transport via ABC transporter, periplasmatic (MANabcpp)
   ATP [cytosol] + Water [cytosol] + D-Mannose [periplasm] → ADP [cytosol] + proton [cytosol] + D-Mannose [cytosol] + hydrogenphosphate [cytosol]

723. D-mannose transport via PEP:Pyr PTS, periplasmatic (MANptspp)
   D-Mannose [periplasm] + Phosphoenolpyruvate [cytosol] → D-Mannose 6-phosphate [cytosol] + Pyruvate [cytosol]

724. Midazolam-Glucuronide diffusion extracellular to periplasm (MDZGLCtex)
   Midazolam-Glucuronide [extracellular space] ⇌ Midazolam-Glucuronide [periplasm]

725. Glucuronate transport in via proton symport Midazolam-glucuronide, periplasmatic (MDZGLCt2pp)
   proton [periplasm] + Midazolam-Glucuronide [periplasm] → proton [cytosol] + Midazolam-Glucuronide [cytosol]

726. Midazolam Glucuronide diffusion extracellular to periplasm (MDZ_GLCtex)
   Midazolam Glucuronide [extracellular space] ⇌ Midazolam Glucuronide [periplasm]

727. Glucuronate transport in via proton symport Midazolam Glucuronide, periplasmatic (MDZ_GLCt2pp)
   proton [periplasm] + Midazolam Glucuronide [periplasm] → proton [cytosol] + Midazolam Glucuronide [cytosol]

728. beta-glucuronidase reaction product export Midazolam, periplasmatic (MDZtepp)
   Midazolam [cytosol] → Midazolam [periplasm]

729. Midazolam diffusion extracellular to periplasm (MDZtex)
   Midazolam [extracellular space] ⇌ Midazolam [periplasm]

730. methanol diffusion extracellular to periplasm (MEOHtex)
   methanol [extracellular space] ⇌ methanol [periplasm]

731. Methanol Diffusion, periplasmatic (MEOHt2pp)
   methanol [periplasm] ⇌ methanol [cytosol]

732. L-methionyl-L-alanine diffusion extracellular to periplasm (METALAtex)
   L-methionyl-L-alanine [extracellular space] ⇌ L-methionyl-L-alanine [periplasm]

733. L-methionyl-L-alanine transport via ABC system, periplasmatic (METALAabcpp)
   ATP [cytosol] + Water [cytosol] + L-methionyl-L-alanine [periplasm] → ADP [cytosol] + proton [cytosol] + L-methionyl-L-alanine [cytosol] + hydrogenphosphate [cytosol]

734. L-methionine-R-sulfoxide diffusion extracellular to periplasm (METSOX_R_Ltex)
   L-methionine-R-sulfoxide [extracellular space] ⇌ L-methionine-R-sulfoxide [periplasm]

735. L-methionine R-oxide transport via ABC system, periplasmatic (METSOX2abcpp)
   ATP [cytosol] + Water [cytosol] + L-methionine-R-sulfoxide [periplasm] → ADP [cytosol] + proton [cytosol] + L-methionine-R-sulfoxide [cytosol] + hydrogenphosphate [cytosol]

736. L-Methionine Sulfoxide diffusion extracellular to periplasm (METSOX_S_Ltex)
   L-Methionine Sulfoxide [extracellular space] ⇌ L-Methionine Sulfoxide [periplasm]

737. L-methionine S-oxide transport via ABC system, periplasmatic (METSOX1abcpp)
   ATP [cytosol] + Water [cytosol] + L-Methionine Sulfoxide [periplasm] → ADP [cytosol] + proton [cytosol] + L-Methionine Sulfoxide [cytosol] + hydrogenphosphate [cytosol]

738. D-Methionine diffusion extracellular to periplasm (MET_Dtex)
   D-Methionine [extracellular space] ⇌ D-Methionine [periplasm]

739. D-methionine transport via ABC system, periplasmatic (METDabcpp)
   ATP [cytosol] + Water [cytosol] + D-Methionine [periplasm] → ADP [cytosol] + proton [cytosol] + D-Methionine [cytosol] + hydrogenphosphate [cytosol]

740. L-methionine diffusion extracellular to periplasm (MET_Ltex)
   L-methionine [extracellular space] ⇌ L-methionine [periplasm]

741. magnesium diffusion extracellular to periplasm (MG2tex)
   magnesium [extracellular space] ⇌ magnesium [periplasm]

742. magnesium transport via ABC system, periplasmatic (MG2abcpp)
   ATP [cytosol] + Water [cytosol] + magnesium [periplasm] → ADP [cytosol] + proton [cytosol] + magnesium [cytosol] + hydrogenphosphate [cytosol]

743. magnesium transport in/out via permease (no H+), periplasmatic (MGt5pp)
   magnesium [cytosol] ⇌ magnesium [periplasm]

744. Misonidazole Glucuronide diffusion extracellular to periplasm (MISO_GLCtex)
   Misonidazole Glucuronide [extracellular space] ⇌ Misonidazole Glucuronide [periplasm]

745. Glucuronate transport in via proton symport Misonidazole Glucuronide, periplasmatic (MISO_GLCt2pp)
   proton [periplasm] + Misonidazole Glucuronide [periplasm] → proton [cytosol] + Misonidazole Glucuronide [cytosol]

746. beta-glucuronidase reaction product export Misonidazole, periplasmatic (MISOtepp)
   Misonidazole [cytosol] → Misonidazole [periplasm]

747. Misonidazole diffusion extracellular to periplasm (MISOtex)
   Misonidazole [extracellular space] ⇌ Misonidazole [periplasm]

748. Menaquinone Secretion/ Uptake (Menaquinone 8), periplasmatic (MK8tpp)
   Menaquinone 8 [cytosol] ⇌ Menaquinone 8 [periplasm]

749. Menaquinone 8 diffusion extracellular to periplasm (MQN8tex)
   Menaquinone 8 [extracellular space] ⇌ Menaquinone 8 [periplasm]

750. Mn2+ diffusion extracellular to periplasm (MN2tex)
   Mn2+ [extracellular space] ⇌ Mn2+ [periplasm]

751. manganese transport via ABC system, periplasmatic (MNabcpp)
   ATP [cytosol] + Water [cytosol] + Mn2+ [periplasm] → ADP [cytosol] + proton [cytosol] + Mn2+ [cytosol] + hydrogenphosphate [cytosol]

752. manganese transport in via proton symport, periplasmatic (MNt2pp)
   proton [periplasm] + Mn2+ [periplasm] → proton [cytosol] + Mn2+ [cytosol]

753. D-Mannitol diffusion extracellular to periplasm (MNLtex)
   D-Mannitol [extracellular space] ⇌ D-Mannitol [periplasm]

754. mannitol transport via PEP:Pyr PTS, periplasmatic (MNLptspp)
   D-Mannitol [periplasm] + Phosphoenolpyruvate [cytosol] → D-Mannitol 1-phosphate [cytosol] + Pyruvate [cytosol]

755. 3-(n-Morpholino)Propanesulfonic Acid diffusion extracellular to periplasm (MOPStex)
   3-(n-Morpholino)Propanesulfonic Acid [extracellular space] ⇌ 3-(n-Morpholino)Propanesulfonic Acid [periplasm]

756. MOPS transport via ABC system, periplasmatic (MOPSabcpp)
   ATP [cytosol] + Water [cytosol] + 3-(n-Morpholino)Propanesulfonic Acid [periplasm] → ADP [cytosol] + proton [cytosol] + 3-(n-Morpholino)Propanesulfonic Acid [cytosol] + hydrogenphosphate [cytosol]

757. Menaquinone 7 secretion, periplasmatic (MQN7tepp)
   Menaquinone 7 [cytosol] → Menaquinone 7 [periplasm]